Urea cycle in Enterococcus faecalis ATCC 4200
Subsystem of AGORA2 Enterococcus faecalis ATCC 4200, a genome-scale metabolic model of Enterococcus faecalis ATCC 4200, version 2.01. It holds 6 reactions and 9 genes.

- L-Glutamate 5-semialdehyde → 1-Pyrroline-5-carboxylate + H2O + H+ in the cytosol. L-Glutamate 5-Semialdehyde Dehydratase (Spontaneous), no gene assigned.
- L-arginine + Glycine ⇌ guanidinoacetic acid + Ornithine in the cytosol. Glycine Amidinotransferase, Cytosolic (EC 2.1.4.1), encoded by EFDG_RS08185 or EFDG_RS15190.
- Carbamoyl phosphate + Ornithine ⇌ L-citrulline + H+ + phosphate in the cytosol. ornithine carbamoyltransferase (EC 2.1.3.3), encoded by 565642.4.1749_21.peg or 565642.4.240_21.peg.
- L-citrulline + H2O + 2 H+ → CO2 + Ammonium + Ornithine in the cytosol. L Citrulline N5 carbamoyldihydrolase, encoded by EFDG_RS09710 or WP_002355428.1 or WP_002400489.1.
- H+ + Ornithine → CO2 + Putrescine in the cytosol. Ornithine Decarboxylase (EC 4.1.1.17), encoded by EFDG_RS17535 or WP_002357666.1.
- S-Adenosylmethioninamine + Putrescine → 5-Methylthioadenosine + H+ + Spermidine in the cytosol. Spermidine Synthase (EC 2.5.1.16), no gene assigned.

Genes: EFDG_RS09710, WP_002355428.1, WP_002400489.1, EFDG_RS08185, EFDG_RS15190, 565642.4.1749_21.peg, 565642.4.240_21.peg, EFDG_RS17535, WP_002357666.1